Cardiolipin Biosynthesis CL(14:1(11Z)/14:1(9Z)/16:0/18:1(9Z)) (SMP0008715, PW009573)

Organism: Saccharomyces cerevisiae
Category: Metabolite Pathway / Metabolic

Description:
The biosynthesis of cardiolipin (CL) begins in the endoplasmic reticulum. Glycerone phosphate interacts with an NADPH resulting in the release of NADP and glycerol 3-phosphate. Glycerol 3-phosphate reacts with glycerol-3-phosphate O-acyltransferase resulting in the release of 1-acyl-sn-glycerol 3-phosphate (lysophosphatidic acid or LysoPA). The resulting compound reacts with an acyl-CoA via lysophosphatidate acyltransferase, resulting in the release of a phosphatidic acid (PA or 1,2-diacyl-sn-glycerol 3-phosphate). Phosphatidic acid is transported to the mitochondrial outer membrane. Once in, it gets transported into the mitochondrial inner membrane. The phosphatidic acid reacts with cytidine triphosphate through a phosphatidate cytidyltransferase resulting in the release of a CDP-diacylglycerol (CDP-DG). The resulting compound reacts with a glycerol 3-phosphate through a CDP-diacylglycerol-glycerol-3-phosphate 3-phosphatidyltransferase resulting in the release of cytidine monophosphate and phosphatidylglycerophosphate (PGP). PGP reacts with phosphatidylglycerophosphatase GEP4 resulting in the release of phosphatidylglycerol (PG). PG reacts with a CDP-DG through a cardiolipin synthase resulting in the release of CL and cytidine monophosphate. Cardiolipin remodelling begins with the removal of an acyl chain to form 1-monolysocardiolipin (1-MLCL) via the lipase Cld1p. This is followed by the enzyme Taz1p transferring an acyl chain from a phospholipid (e.g. phosphatidylcholine) to reform cardiolipin.

Steps:
1. Hydrogen Ion + Glycerone phosphate + NADPH => NADP + Glycerol 3-phosphate
2. (2E)-Hexadecenoyl-CoA + Glycerol 3-phosphate => Coenzyme A + 1-palmitoylglycerol 3-phosphate; catalysed by Glycerol-3-phosphate O-acyltransferase (GPT2, SCT1)
3. Palmityl-CoA + 1-palmitoylglycerol 3-phosphate => Coenzyme A + PA(14:1(11Z)/14:1(9Z)); catalysed by oleoyl-CoA: lysophosphatidate acyltransferase (LOA1, ALE1, TGL4, SLC1, TGL5)
4. Transport: PA(14:1(11Z)/14:1(9Z)) [Mitochondrial Outer Membrane] => PA(14:1(11Z)/14:1(9Z)) [Inner Membrane]; transporter: Ups1/Mdm35p heterodimer (UPS1, MDM35)
5. Transport: PA(14:1(11Z)/14:1(9Z)) [Endoplasmic Reticulum] => PA(14:1(11Z)/14:1(9Z)) [Mitochondrial Outer Membrane]; transporter: ERMES COMPLEX (MMM1, MDM12, MDM10, MDM34)
6. PA(14:1(11Z)/14:1(9Z)) + Cytidine triphosphate + Hydrogen Ion => CDP-DG(14:1(11Z)/14:1(9Z)) + Pyrophosphate; catalysed by Phosphatidate cytidylyltransferase (CDS1, TAM41); EC 2.7.7.41
7. CDP-DG(14:1(11Z)/14:1(9Z)) + Glycerol 3-phosphate => Cytidine monophosphate + PGP(16:0/16:0) + Hydrogen Ion; catalysed by CDP-diacylglycerol--glycerol-3-phosphate 3-phosphatidyltransferase (PGS1); EC 2.7.8.5
8. Water + PGP(16:0/16:0) => PG(16:0/16:0) + Phosphate; catalysed by Phosphatidylglycerophosphatase GEP4, mitochondrial (GEP4); EC 3.1.3.27
9. PG(16:0/16:0) + CDP-DG(16:0/18:1(9Z)) => Cytidine monophosphate + CL(14:1(11Z)/14:1(9Z)/16:0/18:1(9Z)) + Hydrogen Ion; catalysed by Cardiolipin synthase (CMP-forming) (CRD1); EC 2.7.8.41
10. CL(14:1(11Z)/14:1(9Z)/16:0/18:1(9Z)) => CL(14:1(11Z)/14:1(9Z)/16:0/18:1(9Z)) (the change is not specified)
11. CL(14:1(11Z)/14:1(9Z)/16:0/18:1(9Z)) => 1-MLCL(0:0/16:0/16:0/16:0); catalysed by lipase Cldp1 (CENPK1137D_3078)
12. 1-MLCL(0:0/16:0/16:0/16:0) => 2-MLCL(16:0/16:0/16:0/0:0)
13. 2-MLCL(16:0/16:0/16:0/0:0) => 2-MLCL(16:0/16:0/16:0/0:0) (the change is not specified)
14. 2-MLCL(16:0/16:0/16:0/0:0) => CL(14:1(11Z)/14:1(9Z)/16:0/18:1(9Z)); catalysed by transacylase Taz1p (CENPK1137D_1833)

Proteins:
Glycerol-3-phosphate O-acyltransferase 2 (GPT2, P36148); Glycerol-3-phosphate O-acyltransferase 1 (SCT1, P32784); acyl-CoA:lyso-phospholipid acyltransferase (ALE1, Q08548); Probable 1-acyl-sn-glycerol-3-phosphate acyltransferase (SLC1, P33333); Lipase 4 (TGL4, P36165); Lysophosphatidic acid:oleoyl-CoA acyltransferase 1 (LOA1, Q06508); Lipase 5 (TGL5, Q12043); CDP-diacylglycerol--glycerol-3-phosphate 3-phosphatidyltransferase (PGS1, P25578); Phosphatidate cytidylyltransferase, mitochondrial (TAM41, P53230); Phosphatidylglycerophosphatase GEP4, mitochondrial (GEP4, P38812); Protein UPS1, mitochondrial (UPS1, Q05776); Mitochondrial distribution and morphology protein 34 (MDM34, P53083); Phosphatidate cytidylyltransferase (CDS1, P38221); Mitochondrial distribution and morphology protein 35 (MDM35, O60200); Maintenance of mitochondrial morphology protein 1 (MMM1, P41800); Mitochondrial distribution and morphology protein 10 (MDM10, P18409); Mitochondrial distribution and morphology protein 12 (MDM12, Q92328); Cardiolipin synthase (CMP-forming) (CRD1, Q07560); lipase Cldp1 (CENPK1137D_3078, N1P9W4); transacylase Taz1p (CENPK1137D_1833, N1NWI7)

Metabolites:
(2E)-Hexadecenoyl-CoA; 1-MLCL(0:0/16:0/16:0/16:0); 1-palmitoylglycerol 3-phosphate; 2-MLCL(16:0/16:0/16:0/0:0); CDP-DG(14:1(11Z)/14:1(9Z)); CDP-DG(16:0/18:1(9Z)); CL(14:1(11Z)/14:1(9Z)/16:0/18:1(9Z)); Coenzyme A; Cytidine monophosphate; Cytidine triphosphate; Glycerol 3-phosphate; Glycerone phosphate; Hydrogen Ion; NADP; NADPH; PA(14:1(11Z)/14:1(9Z)); PG(16:0/16:0); PGP(16:0/16:0); Palmityl-CoA; Phosphate; Pyrophosphate; Water

References:
PMID 8196651, PMID 7961476, PMID 15210723, PMID 7476212, PMID 8789261, PMID 9169874, PMID 11544256, PMID 8196765, PMID 24374639, PMID 7608137, PMID 1332308, PMID 8972579, PMID 8203164